Lysine biosynthesis in Deinococcus radiopugnans
Subsystem of KBase model GCF_000800395.1, a genome-scale metabolic model of Deinococcus radiopugnans. It holds 9 reactions and 5 genes.
The model file names no subsystems; reactions are grouped by the subsystem or pathway that their identifiers have in BiGG, VMH, KEGG or MetaCyc, so a group may be only a fragment of its pathway.

- 2-Oxoglutarate + L-2-Aminoadipate ⇌ L-Glutamate + 2-Oxoadipate in the cytosol. L-2-Aminoadipate:2-oxoglutarate aminotransferase (EC 2.6.1.39), encoded by QR90_RS13005.
- L-2-Amino-6-oxopimelate → H2O + H+ + tetrahydrodipicolinate in the cytosol. rxn03012 (EC 3.5.99.-), no gene assigned.
- H+ + meso-2,6-Diaminopimelate → CO2 + L-Lysine in the cytosol. meso-2,6-diaminoheptanedioate carboxy-lyase (L-lysine-forming) (EC 4.1.1.20), encoded by QR90_RS09325.
- Homoisocitrate ⇌ H2O + cis-Homoaconitate in the cytosol. Homoisocitrate hydro-lyase (EC 4.2.1.114, 4.2.1.36), encoded by QR90_RS07810 or QR90_RS09055.
- Homocitrate ⇌ H2O + cis-Homoaconitate in the cytosol. 2-Hydroxybutane-1,2,4-tricarboxylate hydro-lyase (EC 4.2.1.114), encoded by QR90_RS07810 or QR90_RS09055.
- H2O + Acetyl-CoA + 2-Oxoglutarate → CoA + H+ + Homocitrate in the cytosol. acetyl-CoA:2-oxoglutarate C-acetyltransferase (thioester-hydrolysing, carboxymethyl forming) (EC 2.3.3.14, 4.1.3.21), encoded by QR90_RS11530.
- ATP + meso-2,6-Diaminopimelate + UDP-N-acetylmuramoyl-L-alanyl-D-glutamate → ADP + Phosphate + H+ + UDP-N-acetylmuramoyl-L-alanyl-D-gamma-glutamyl-meso-2-6-diaminopimelate in the cytosol. UDP-N-acetylmuramoyl-L-alanyl-D-glutamate:(L)-meso-2,6-diaminoheptanedioate gamma-ligase (ADP-forming) (EC 6.3.2.13), no gene assigned.
- ATP + Ala-Ala + UDP-N-acetylmuramoyl-L-alanyl-D-gamma-glutamyl-meso-2-6-diaminopimelate → ADP + Phosphate + H+ + UDP-N-acetylmuramoyl-L-alanyl-D-glutamyl-6-carboxy-L-lysyl-D-alanyl- D-alanine in the cytosol. UDP-N-acetylmuramoyl-L-alanyl-D-glutamyl-meso-2,6-diaminoheptanedioate:D-alanyl-D-alanine ligase(ADP-forming) (EC 6.3.2.10, 6.3.2.15), no gene assigned.
- NADPH + H+ + Dihydrodipicolinate → NADP + tetrahydrodipicolinate in the cytosol. 2,3,4,5-Tetrahydrodipicolinate:NADP+ oxidoreductase (EC 1.3.1.26), no gene assigned.